Burkholderia.gladioli_18_model (LanCong07/maize): Amino Acid Metabolism
Organism: Burkholderia gladioli
3 reactions and 1 gene.
The model file names no subsystems; reactions are grouped by the subsystem or pathway that their identifiers have in BiGG, VMH, KEGG or MetaCyc, so a group may be only a fragment of its pathway.

- Glycine-glycine-glutamine tripeptide + H2O => L-Glutamine + 2 Glycine in the cytosol. Aminopeptidase, no gene assigned.
- S-Adenosyl-L-homocysteine + H+ + 5 Methyltetrahydropteroyltri L glutamate C25H36N8O12 <=> S-Adenosyl-L-methionine + Tetrahydropteroyltri L glutamate C24H34N8O12 in the cytosol. 5-methyltetrahydropteroyltriglutamate methyltransferase, no gene assigned.
- L-Glutamate 5-semialdehyde + H2O + NAD+ => L-Glutamate + 2 H+ + NADH in the cytosol. PUTA3 (EC 1.2.1.88, 1.5.1.12), encoded by bin1_SPAdes_re_assembly_contigs_fa_125.